Arginine and proline metabolism - Streptococcus suis D9 (serotype 7)
KEGG pathway ssq00330
Organism: Streptococcus suis D9 (serotype 7) (Prokaryotes > Bacteria > Bacilli > Streptococcus)
Genes are placed on KEGG's reference pathway by orthology. The organism may not use every step.
Class: Metabolism > Amino acid metabolism

## Proline biosynthesis, glutamate => proline (module M00015, complete in this genome)
Step 1: L-Glutamate => L-Glutamyl 5-phosphate. ATP + L-Glutamate <=> ADP + L-Glutamyl 5-phosphate (R00239, EC 2.7.2.11). Catalysed by glutamate 5-kinase: proB (SSUD9_0733).
Step 2: L-Glutamyl 5-phosphate => L-Glutamate 5-semialdehyde. L-Glutamate 5-semialdehyde + Orthophosphate + NADP+ <=> L-Glutamyl 5-phosphate + NADPH + H+ (R03313, EC 1.2.1.41). Catalysed by glutamate-5-semialdehyde dehydrogenase: proA (SSUD9_0734).
Step 3: L-Glutamate 5-semialdehyde <=> (S)-1-Pyrroline-5-carboxylate. L-Glutamate 5-semialdehyde <=> (S)-1-Pyrroline-5-carboxylate + H2O (R03314). Non-enzymatic.
Step 4: (S)-1-Pyrroline-5-carboxylate <=> L-Proline. L-Proline + NADP+ <=> (S)-1-Pyrroline-5-carboxylate + NADPH + H+ (R01251, EC 1.5.1.2). Catalysed by pyrroline-5-carboxylate reductase: proC (SSUD9_0735).

## Further reactions
(S)-1-Pyrroline-5-carboxylate <=> L-Proline. L-Proline + NAD+ <=> (S)-1-Pyrroline-5-carboxylate + NADH + H+ (R01248, EC 1.5.1.2). Catalysed by pyrroline-5-carboxylate reductase: proC.
4-Guanidinobutanamide => 4-Guanidinobutanoate. 4-Guanidinobutanamide + H2O <=> 4-Guanidinobutanoate + Ammonia (R03180, EC 3.5.1.4). Catalysed by amidase: SSUD9_0333.
Putrescine => N-Acetylputrescine. Acetyl-CoA + Putrescine <=> CoA + N-Acetylputrescine (R01154, EC 2.3.1.57). Catalysed by diamine N-acetyltransferase: SSUD9_0398, SSUD9_0507.
L-1-Pyrroline-3-hydroxy-5-carboxylate => Hydroxyproline. Hydroxyproline + NAD+ <=> L-1-Pyrroline-3-hydroxy-5-carboxylate + NADH + H+ (R03291, EC 1.5.1.2). Catalysed by pyrroline-5-carboxylate reductase: proC.
L-1-Pyrroline-3-hydroxy-5-carboxylate => Hydroxyproline. Hydroxyproline + NADP+ <=> L-1-Pyrroline-3-hydroxy-5-carboxylate + NADPH + H+ (R03293, EC 1.5.1.2). Catalysed by pyrroline-5-carboxylate reductase: proC.

## Modules complete in this genome
Proline biosynthesis, glutamate => proline (M00015)
